One subsystem of ModelinRefCondition_2pglyc_c (bgoli/cbmpy-dev), a genome-scale metabolic model of an organism or community that the file does not name: 3 reactions.
The model file names no subsystems; reactions are grouped by the subsystem or pathway that their identifiers have in BiGG, VMH, KEGG or MetaCyc, so a group may be only a fragment of its pathway.

1. acid phosphatase (FMN), EC 3.1.3.102, 3.1.3.2
   H2O + FMN -> Phosphate + Riboflavin  (cytosol)

2. GTP cyclohydrolase II
   3 H2O + GTP -> 2 H+ + Diphosphate + Formate + 2,5-Diamino-6-hydroxy-4-(5'-phosphoribosylamino)-pyrimidine  (cytosol)

3. diaminohydroxyphosphoribosylaminopyrimidine deaminase
   H+ + H2O + 2,5-Diamino-6-hydroxy-4-(5'-phosphoribosylamino)-pyrimidine -> Ammonium + 5-Amino-6-(5'-phosphoribosylamino)uracil  (cytosol)

Subsystem: Riboflavin metabolism